Lactobacillus salivarius strain KLW009 (Tjmoutinho/Lactobacillus): Alanine, aspartate and glutamate metabolism
Organism: Ligilactobacillus salivarius
11 reactions and 15 genes.
The model file names no subsystems; reactions are grouped by the subsystem or pathway that their identifiers have in BiGG, VMH, KEGG or MetaCyc, so a group may be only a fragment of its pathway.

- H2O + NADP + 4-Oxobutanoate => NADPH + Succinate + 2 H+ in the cytosol. Succinate-semialdehyde:NADP+ oxidoreductase (EC 1.2.1.16, 1.2.1.79), encoded by 1624__SBML_DOTcSBML_DOT__peg_._1374.
- H2O + N-Acetyl-L-aspartate <=> Acetate + L-Aspartate in the cytosol. N-Acetyl-L-aspartate amidohydrolase (EC 3.5.1.15), encoded by 1624__SBML_DOTcSBML_DOT__peg_._1822.
- ATP + NH3 + L-Aspartate => PPi + AMP + 2 H+ + L-Asparagine in the cytosol. L-Aspartate:ammonia ligase (AMP-forming) (EC 6.3.1.1, 6.3.5.4), encoded by 1624__SBML_DOTcSBML_DOT__peg_._1340.
- H2O + L-Asparagine => NH3 + L-Aspartate in the cytosol. L-Asparagine amidohydrolase (EC 3.5.1.1, 3.5.1.38), encoded by 1624__SBML_DOTcSBML_DOT__peg_._1395 or 1624__SBML_DOTcSBML_DOT__peg_._146.
- 2-Oxoglutarate + L-Aspartate <=> L-Glutamate + Oxaloacetate in the cytosol. L-Aspartate:2-oxoglutarate aminotransferase (EC 2.6.1.1), encoded by 1624__SBML_DOTcSBML_DOT__peg_._1753 or 1624__SBML_DOTcSBML_DOT__peg_._1834 or 1624__SBML_DOTcSBML_DOT__peg_._678.
- ATP + NH3 + L-Glutamate => ADP + Phosphate + L-Glutamine + H+ in the cytosol. L-Glutamate:ammonia ligase (ADP-forming) (EC 6.3.1.2), encoded by 1624__SBML_DOTcSBML_DOT__peg_._922.
- H2O + NADP + L-Glutamate <=> NADPH + NH3 + 2-Oxoglutarate + H+ in the cytosol. L-Glutamate:NADP+ oxidoreductase (deaminating) (EC 1.4.1.3, 1.4.1.4), encoded by 1624__SBML_DOTcSBML_DOT__peg_._1373.
- ATP + L-Aspartate + Citrulline <=> PPi + AMP + 2 H+ + L-Argininosuccinate in the cytosol. L-Citrulline:L-aspartate ligase (AMP-forming) (EC 6.3.4.5), encoded by 1624__SBML_DOTcSBML_DOT__peg_._1667 or 1624__SBML_DOTcSBML_DOT__peg_._1748.
- L-Argininosuccinate <=> L-Arginine + Fumarate in the cytosol. 2-(Nomega-L-arginino)succinate arginine-lyase (fumarate-forming) (EC 4.3.2.1), encoded by 1624__SBML_DOTcSBML_DOT__peg_._1666 or 1624__SBML_DOTcSBML_DOT__peg_._1749.
- H2O + NAD + 4-Oxobutanoate => NADH + Succinate + 2 H+ in the cytosol. Succinate-semialdehyde:NAD+ oxidoreductase (EC 1.2.1.16, 1.2.1.24), encoded by 1624__SBML_DOTcSBML_DOT__peg_._1374.
- H2O + 2 ATP + CO2 + NH3 <=> 2 ADP + Phosphate + 3 H+ + Carbamoylphosphate in the cytosol. Carbon-dioxide:ammonia ligase (ADP-forming,carbamate-phosphorylating) (EC 6.3.4.16, 6.3.4.16-), encoded by 1624__SBML_DOTcSBML_DOT__peg_._1709.